hydrogen sulfide biosynthesis II (mammalian) in an organism or community that the file does not name
Subsystem of filtered-Reactions.tbl (DriesClose/Validation-PaRMMoSaHN), a genome-scale metabolic model of an organism or community that the file does not name. It holds 8 reactions and 5 genes.

- H2O + Homocysteine => H+ + NH3 + 2-Oxobutyrate + H2S in the cytosol. L-homocysteine hydrogen-sulfide-lyase (deaminating; 2-oxobutanoate-forming) (EC 4.4.1.2), encoded by KDHFCO_00490 or KDHFCO_09215 or KDHFCO_11355.
- H+ + L-Serine + H2S <=> H2O + L-Cysteine in the cytosol. L-serine hydro-lyase (adding hydrogen sulfide, L-cysteine-forming) (EC 4.2.1.22, 4.2.1.21), encoded by KDHFCO_02640 or KDHFCO_09210.
- H2O + L-Cysteine => H+ + Pyruvate + NH3 + H2S in the cytosol. L-Cysteine hydrogen-sulfide-lyase (deaminating; pyruvate-forming) (EC 4.4.1.1, 4.2.1.15), encoded by KDHFCO_00490 or KDHFCO_09215 or KDHFCO_11355.
- Homocysteine <=> H+ + H2S + 2-Aminobut-2-enoate in the cytosol. L-homocysteine hydrogen-sulfide-lyase (EC 4.4.1.2), encoded by KDHFCO_00490 or KDHFCO_09215 or KDHFCO_11355.
- H2O + 2-Aminobut-2-enoate => NH3 + 2-Oxobutyrate in the cytosol. 2-Aminobut-2-enoate aminohydrolase (spontaneous) (EC 4.4.1.1, 4.2.1.15), encoded by KDHFCO_00490 or KDHFCO_09215 or KDHFCO_11355.
- L-Serine + Homocysteine <=> H2O + Cystathionine in the cytosol. L-Serine hydro-lyase (adding homocysteine) (EC 4.2.1.22, 4.2.1.21), encoded by KDHFCO_02640 or KDHFCO_09210.
- L-Serine + Selenohomocysteine <=> H2O + Selenocystathionine in the cytosol. L-Serine hydro-lyase (adding homocysteine) (EC 4.2.1.22, 4.2.1.21), encoded by KDHFCO_02640 or KDHFCO_09210.
- L-Serine + Homocysteine <=> H2O + (2R)-2-azaniumyl-4-{[(2R)-2-azaniumyl-2-carboxylatoethyl]sulfanyl}butanoate in the cytosol. L-serine hydro-lyase (adding homocysteine; L-cystathionine-forming) (EC 4.2.1.22, 4.2.1.21), encoded by KDHFCO_02640 or KDHFCO_09210.

Genes: KDHFCO_00490, KDHFCO_09215, KDHFCO_11355, KDHFCO_02640, KDHFCO_09210